One subsystem of KB1 (AGStecher/OMM12-Resource), a genome-scale metabolic model of Enterococcus faecalis: 4 reactions and 2 genes.

1. 3-aminopropanal:NAD+ oxidoreductase, EC 1.2.1.5
   2 H+ + NADH + beta-Alanine <=> H2O + NAD + 3-Aminopropanal  (cytosol)
   Genes: QQR11082_1 or QQR12626_1

2. glutarate-semialdehyde:NAD+ oxidoreductase, EC 1.2.1.20
   H2O + NAD + 5-Oxopentanoate <=> 2 H+ + NADH + Glutarate  (cytosol)
   Genes: QQR11082_1 or QQR12626_1

3. 4-aminobutanal:NAD+ 1-oxidoreductase, EC 1.2.1.19, 1.5.1.35
   H2O + NAD + 4-Aminobutanal => 2 H+ + NADH + GABA  (cytosol)
   Genes: QQR11082_1 or QQR12626_1

4. 1-pyrroline dehydrogenase, EC 1.2.1.19, 1.5.1.35
   2 H2O + NAD + 1-Pyrroline => 2 H+ + NADH + GABA  (cytosol)
   Genes: QQR11082_1

Genes: QQR11082_1, QQR12626_1

Subsystem: L-lysine degradation I